# Cardiolipin Biosynthesis CL(16:0/16:0/22:5(4Z,7Z,10Z,13Z,16Z)/18:1(11Z)) (SMP0068477, PW069490)

Organism: Mus musculus
Category: Metabolic

## Reactions
1. NADH + Dihydroxyacetone phosphate + Hydrogen Ion => NAD + Glycerol 3-phosphate; catalyst: Glycerol-3-phosphate dehydrogenase [NAD(+)], cytoplasmic (Gpd1)
2. Palmityl-CoA + Glycerol 3-phosphate => Coenzyme A + LPA(16:0/0:0); catalyst: Glycerol-3-phosphate acyltransferase 1, mitochondrial (Gpam)
3. Palmityl-CoA + LPA(16:0/0:0) => Coenzyme A + PA(16:0/16:0); catalyst: 1-acyl-sn-glycerol-3-phosphate acyltransferase epsilon (Agpat5)
4. Transport: PA(16:0/16:0) [Mitochondrial Outer Membrane] => PA(16:0/16:0) [Mitochondrial Inner Membrane]
5. Cytidine triphosphate + PA(16:0/16:0) => Pyrophosphate + CDP-DG(16:0/16:0); catalyst: Phosphatidate cytidylyltransferase 2 (Cds2); EC 2.7.7.41
6. Glycerol 3-phosphate + CDP-DG(16:0/16:0) => Cytidine monophosphate + PGP(16:0/16:0); catalyst: CDP-diacylglycerol--glycerol-3-phosphate 3-phosphatidyltransferase, mitochondrial (Pgs1); EC 2.7.8.5
7. Water + PGP(16:0/16:0) => PG(16:0/16:0) + Phosphate; catalyst: Phosphatidylglycerophosphatase and protein-tyrosine phosphatase 1 (Ptpmt1)
8. PG(16:0/16:0) + CDP-DG(22:5(4Z,7Z,10Z,13Z,16Z)/18:1(11Z)) => Cytidine monophosphate + CL(16:0/16:0/22:5(4Z,7Z,10Z,13Z,16Z)/18:1(11Z)); catalyst: Cardiolipin synthase (CMP-forming) (Crls1)

## Linked pathways
Glycolysis via Dihydroxyacetone phosphate

## Proteins
Glycerol-3-phosphate acyltransferase 1, mitochondrial (Gpam, Q61586); Phosphatidylglycerophosphatase and protein-tyrosine phosphatase 1 (Ptpmt1, Q66GT5); CDP-diacylglycerol--glycerol-3-phosphate 3-phosphatidyltransferase, mitochondrial (Pgs1, Q8BHF7); Phosphatidate cytidylyltransferase 2 (Cds2, Q99L43); 1-acyl-sn-glycerol-3-phosphate acyltransferase epsilon (Agpat5, Q9D1E8); Cardiolipin synthase (CMP-forming) (Crls1, Q80ZM8); Glycerol-3-phosphate dehydrogenase [NAD(+)], cytoplasmic (Gpd1, P13707)

## Metabolites
CDP-DG(16:0/16:0); CDP-DG(22:5(4Z,7Z,10Z,13Z,16Z)/18:1(11Z)); CL(16:0/16:0/22:5(4Z,7Z,10Z,13Z,16Z)/18:1(11Z)); Coenzyme A; Cytidine monophosphate; Cytidine triphosphate; Dihydroxyacetone phosphate; Glycerol 3-phosphate; Hydrogen Ion; LPA(16:0/0:0); NAD; NADH; PA(16:0/16:0); PG(16:0/16:0); PGP(16:0/16:0); Palmityl-CoA; Phosphate; Pyrophosphate; Water

## Description
Cardiolipin (CL) is an important component of the inner mitochondrial membrane where it constitutes about 20% of the total lipid composition. It is essential for the optimal function of numerous enzymes that are involved in mitochondrial energy metabolism (Wikipedia). Cardiolipin biosynthesis occurs mainly in the mitochondria, but there also exists an alternative synthesis route for CDP-diacylglycerol that takes place in the endoplasmic reticulum. This second route may supplement this pathway. All membrane-localized enzymes are coloured dark green in the image. First, dihydroxyacetone phosphate (or glycerone phosphate) from glycolysis is used by the cytosolic enzyme glycerol-3-phosphate dehydrogenase [NAD(+)] to synthesize sn-glycerol 3-phosphate. Second, the mitochondrial outer membrane enzyme glycerol-3-phosphate acyltransferase esterifies an acyl-group to the sn-1 position of sn-glycerol 3-phosphate to form 1-acyl-sn-glycerol 3-phosphate (lysophosphatidic acid or LPA). Third, the enzyme 1-acyl-sn-glycerol-3-phosphate acyltransferase converts LPA into phosphatidic acid (PA or 1,2-diacyl-sn-glycerol 3-phosphate) by esterifying an acyl-group to the sn-2 position of the glycerol backbone. PA is then transferred to the inner mitochondrial membrane to continue cardiolipin synthesis. Fourth, magnesium-dependent phosphatidate cytidylyltransferase catalyzes the conversion of PA into CDP-diacylglycerol. Fifth, CDP-diacylglycerol--glycerol-3-phosphate 3-phosphatidyltransferase synthesizes phosphatidylglycerophosphate (PGP). Sixth, phosphatidylglycerophosphatase and protein-tyrosine phosphatase dephosphorylates PGP to form phosphatidylglycerol (PG). Last, cardiolipin synthase catalyzes the synthesis of cardiolipin by transferring a phosphatidyl group from a second CDP-diacylglycerol to PG. It requires a divalent metal cation cofactor.